AGORA2 Salmonella enterica subsp enterica serovar Agona str 21 H 10: genome-scale metabolic model of Salmonella enterica subsp enterica serovar Agona str 21 H 10 (version 2.01)
AGORA2 reconstructs the metabolism of human-associated microbes: drafts from KBase/ModelSEED refined with the DEMETER pipeline (Heinken et al. 2023, PMID 36658342).

The model has 2356 reactions, 2134 metabolites and 1428 genes. Metabolites by compartment: cytosol 1714, extracellular space 210, periplasm 210.

Subsystems (reactions, genes):
- Transport, periplasmatic: 438, 0
- Exchange/demand reaction: 228, 112
- Glycerophospholipid metabolism: 206, 67
- Fatty acid synthesis: 131, 11
- Nucleotide interconversion: 84, 68
- Xenobiotics metabolism: 45, 41
- Arginine and proline metabolism: 44, 67
- Cell wall biosynthesis: 38, 40
- Glycolysis/gluconeogenesis: 37, 63
- Vitamin B12 metabolism: 36, 30
- Valine, leucine, and isoleucine metabolism: 35, 39
- Pyruvate metabolism: 33, 64
- Reactions with no subsystem: 32, 22
- Pentose phosphate pathway: 30, 52
- Lipopolysaccharide biosynthesis: 30, 32
- Methionine and cysteine metabolism: 29, 38
- Fructose and mannose metabolism: 29, 59
- Pentose and glucuronate interconversions: 28, 52
- Folate metabolism: 28, 29
- Ubiquinone and other terpenoid-quinone biosynthesis: 24, 18
- Starch and sucrose metabolism: 24, 27
- Citric acid cycle: 23, 39
- Flavonoid, isoflavonoid, and polyphenol metabolism: 23, 21
- Pyrimidine synthesis: 23, 21
- Lysine metabolism: 22, 24
- NAD metabolism: 22, 31
- Fatty acid oxidation: 21, 19
- Tyrosine metabolism: 20, 29
- Aminosugar metabolism: 20, 29
- Glycine, serine, alanine, and threonine metabolism: 20, 35
- Biotin metabolism: 19, 13
- Histidine metabolism: 19, 27
- Terpenoid backbone biosynthesis: 19, 18
- Phenylalanine metabolism: 19, 29
- Peptide metabolism: 18, 9
- Inositol phosphate metabolism: 17, 21
- Purine catabolism: 17, 23
- Miscellaneous: 17, 28
- Propanoate metabolism: 16, 35
- Pyrimidine catabolism: 16, 21
- Tryptophan metabolism: 16, 26
- Vitamin B6 metabolism: 15, 22
- Vitamin B2 metabolism: 15, 18
- Thiamine metabolism: 15, 23
- CoA synthesis: 13, 12
- Glyoxylate and dicarboxylate metabolism: 13, 37
- Glutathione metabolism: 13, 24
- Purine synthesis: 13, 13
- Glutamate metabolism: 12, 18
- Sulfur metabolism: 12, 20
- Alanine and aspartate metabolism: 12, 18
- Drug metabolism: 11, 2
- Sphingolipid metabolism: 10, 7
- Galactose metabolism: 10, 21
- Ascorbate and aldarate metabolism: 9, 16
- Butanoate metabolism: 9, 10
- Aminobenzoate degradation: 9, 11
- Heme synthesis: 9, 11
- Beta-alanine metabolism: 8, 18
- Urea cycle: 8, 20
- N-glycan degradation: 8, 9
- Others: 7, 10
- Plant polysaccharide degradation: 6, 4
- Nucleotide sugar metabolism: 6, 14
- Unassigned: 6, 14
- Methane metabolism: 5, 6
- Cholesterol metabolism: 5, 6
- O-glycan degradation: 5, 4
- Nucleotide salvage pathway: 4, 6
- Phenylpropanoid biosynthesis: 4, 2
- Steroid metabolism: 4, 6
- Squalene and cholesterol synthesis: 4, 7
- Geraniol degradation: 4, 9
- Nitrogen metabolism: 4, 4
- Vitamin A metabolism: 4, 8
- Zeatin biosynthesis: 3, 3
- Fluorobenzoate degradation: 3, 1
- Tetrahydrobiopterin metabolism: 3, 2
- Primary amine metabolism: 3, 3
- Bile acid metabolism: 3, 2
- Fatty acid biosynthesis: 3, 2
- Taurine and hypotaurine metabolism: 3, 7
- Selenoamino acid metabolism: 3, 4
- ROS detoxification: 3, 9
- Toluene degradation: 2, 3
- Atrazine degradation: 2, 2
- Benzoate degradation: 2, 3
- Oxidative phosphorylation: 2, 4
- Biosynthesis of siderophore group nonribosomal peptides: 2, 3
- Nicotine degradation: 2, 3
- tRNA Charging: 2, 3
- Xylene degradation: 2, 2
- Histone phosphorylation: 2, 5
- Limonene and pinene degradation: 2, 3
- Naphthalene degradation: 2, 2
- CoA catabolism: 2, 3
- Carbon fixation pathways in prokaryotes: 1, 4
- alpha-Linolenic acid metabolism: 1, 1
- Glycine, serine and threonine metabolism: 1, 1
- Phosphonate and phosphinate metabolism: 1, 1
- Transport, extracellular: 1, 0
- C5-branched dibasic acid metabolism: 1, 2
- Inorganic ion metabolism: 1, 1
- Arachidonic acid metabolism: 1, 2
- D-Arginine and D-ornithine metabolism: 1, 2
- Oxalate metabolism: 1, 2
- Cyanoamino acid metabolism: 1, 3
- Aminophosphonate metabolism: 1, 2
- Lipoate metabolism: 1, 2
- Phosphatidylinositol phosphate metabolism: 1, 1
- Carbon fixation in photosynthetic organisms: 1, 1
- Isoquinoline alkaloid biosynthesis: 1, 1
- Bile acid synthesis: 1, 5